One subsystem of Generated by homology with MetaCyc database (JunGeng/Microbiota-D3), a genome-scale metabolic model of Megasphaera elsdenii: 4 reactions and 4 genes.

- 2-oxoglutarate + L-ornithine <=> L-glutamate + L-glutamate-5-semialdehyde in the system. ornithine aminotransferase;ornithine delta-transaminase;ornithine delta-aminotransferase;ornithine-delta-aminotransferase (EC 2.6.1.13), encoded by WP_054336960.1.
- ATP + L-glutamate => ADP + gamma-L-glutamyl 5-phosphate in the system. glutamate 5-kinase;gamma-glutamyl kinase (EC 2.7.2.11), encoded by WP_054336387.1.
- gamma-L-glutamyl 5-phosphate + NADPH + H+ => L-glutamate-5-semialdehyde + NADP+ + phosphate in the system. glutamate-5-semialdehyde dehydrogenase;gamma-glutamyl phosphate reductase (EC 1.2.1.41), encoded by WP_054336388.1.
- carbamoyl phosphate + L-ornithine <=> L-citrulline + H+ + phosphate in the system. L-ornithine carbamoyltransferase;ornithine carbamoyltransferase, catabolic (EC 2.1.3.3), encoded by WP_014016365.1.

Subsystem: L-citrulline biosynthesis